Purine catabolism in Acinetobacter baumannii Naval 21
Subsystem of AGORA2 Acinetobacter baumannii Naval 21, a genome-scale metabolic model of Acinetobacter baumannii Naval 21, version 2.01. It holds 13 reactions and 13 genes.

1. 5aizc decarboxylase, EC 4.1.1.21
   5-amino-1-(5-phospho-D-ribosyl)imidazole-4-carboxylate + H+ -> 5-amino-1-(5-phospho-D-ribosyl)imidazole + CO2  (cytosol)
   Genes: (ACINNAV21_RS18985 and ACINNAV21_RS18980) or ACINNAV21_RS18985 or ACINNAV21_RS18980

2. Adenosine Deaminase, EC 3.5.4.4
   Adenosine + H2O + H+ -> Inosine + Ammonium  (cytosol)
   Genes: ACINNAV21_RS06305 or ACINNAV21_RS07175

3. Purine-Nucleoside Phosphorylase (Inosine), EC 2.4.2.1, 2.4.2.15
   Inosine + phosphate <-> Hypoxanthine + alpha-D-Ribose 1-phosphate  (cytosol)
   Genes: ACINNAV21_RS10360

4. Purine-Nucleoside Phosphorylase (Deoxyinosine), EC 2.4.2.1, 2.4.2.4
   Deoxyinosine + phosphate <-> 2-Deoxy-D-ribose 1-phosphate + Hypoxanthine  (cytosol)
   Genes: ACINNAV21_RS10360

5. Purine-Nucleoside Phosphorylase (Deoxyadenosine), EC 2.4.2.1
   2-deoxyadenosine + phosphate <-> 2-Deoxy-D-ribose 1-phosphate + Adenine  (cytosol)
   Genes: ACINNAV21_RS10360

6. Purine-Nucleoside Phosphorylase (Deoxyguanosine), EC 2.4.2.1, 2.4.2.4
   Deoxyguanosine + phosphate <-> 2-Deoxy-D-ribose 1-phosphate + Guanine  (cytosol)
   Genes: ACINNAV21_RS10360

7. Guanine Deaminase, EC 3.5.4.3
   Guanine + H2O + H+ -> Ammonium + Xanthine  (cytosol)
   Genes: ACINNAV21_RS10980

8. xanthine phosphoribosyltransferase, EC 2.4.2.22, 2.4.2.8
   5-Phospho-alpha-D-ribose 1-diphosphate + Xanthine -> Diphosphate + Xanthosine 5-phosphate  (cytosol)
   Genes: ACINNAV21_RS10970 or ACINNAV21_RS13495

9. Xanthine:NAD+ Oxidoreductase, EC 1.17.1.4
   H2O + NAD+ + Xanthine -> H+ + NADH + Urate  (cytosol)
   Genes: ACINNAV21_RS08765 and ACINNAV21_RS08770 and ACINNAV21_RS08770

10. Purine-Nucleoside Phosphorylase (Guanosine), EC 2.4.2.1, 2.4.2.15
   Guanosine + phosphate <-> Guanine + alpha-D-Ribose 1-phosphate  (cytosol)
   Genes: ACINNAV21_RS10360

11. Allantoate amidinohydrolase, EC 3.5.3.4
   allantoate + H2O <-> (-)-Ureidoglycolate + Urea  (cytosol)
   Genes: ACINNAV21_RS10020

12. (S)(+)-Allantoin racemase
   Allantoin <-> (R)-Allantoin  (cytosol)
   Genes: ACINNAV21_RS20670

13. 5-Nucleotidase (IMP), EC 3.1.3.5, 3.1.3.99
   H2O + IMP -> Inosine + phosphate  (cytosol)
   Genes: ACINNAV21_RS16610